Exchange and demand reactions in an organism or community that the file does not name
Subsystem of TBhypo3219_SEED_model (celawson87/reverseEcology), a genome-scale metabolic model of an organism or community that the file does not name. It holds 45 reactions.

Boundary reactions, extracellular_0, both ways: met-L-ala-L; L-Valine; Ala-Leu; Gly-Cys; Vitamin B12; Phosphate; Gly-Tyr; Sulfate; Cys-Gly; ala-L-glu-L; gly-asp-L; H2S2O3; Ala-His; Gly-Leu; ala-L-asp-L; Ala-Gln; L-Isoleucine; L-Leucine; Fe2+; Cl-; BIOT; gly-glu-L; Mn2+; Gly-Gln; gly-asn-L; Cytosine; Ni2+; L-alanylglycine; Cbl; Thiamin; Na+; Gly-Met; Uracil; Gly-Phe; Urea; Vitamin B12r; ala-L-Thr-L; gly-pro-L; Allantoin; Mg; fe3; H2O; CO2; O2.

Boundary reactions, cytosol_0, both ways: Biomass.